A KEGG organism pathway
Organism: Paenibacillus sp. Y412MC10 (Prokaryotes > Bacteria > Bacilli > Paenibacillus)
The steps and any description are KEGG's general ones. This genome's genes are matched to them by orthology.

[Genes]
- GYMC10_4192: flagellar hook-basal body complex subunit FliE [K02408]
- GYMC10_4191: flagellar M-ring protein FliF [K02409]
- GYMC10_4190: flagellar motor switch protein FliG [K02410]
- GYMC10_4189: Flagellar assembly protein FliH/Type III secretion system HrpE [K02411]
- GYMC10_4188: flagellar protein export ATPase FliI [K02412; EC 7.4.2.8]
- GYMC10_4187: flagellar export protein FliJ [K02413]
- GYMC10_4185: flagellar hook-length control protein [K02414]
- GYMC10_4180: flagellar basal body-associated protein FliL [K02415]
- GYMC10_4179: flagellar motor switch protein FliM [K02416]
- GYMC10_4178: CheC, inhibitor of MCP methylation / FliN fusion protein [K02417]
- GYMC10_4176: conserved hypothetical protein [K02418]
- GYMC10_4175: flagellar biosynthetic protein FliP [K02419]
- GYMC10_4174: flagellar biosynthetic protein FliQ [K02420]
- GYMC10_4173: flagellar biosynthetic protein FliR [K02421]
- GYMC10_4171: flagellar biosynthesis protein FlhA [K02400]
- GYMC10_4172: flagellar biosynthetic protein FlhB [K02401]
- GYMC10_4194: flagellar basal-body rod protein FlgB [K02387]
- GYMC10_4193: flagellar basal-body rod protein FlgC [K02388]
- GYMC10_4184: flagellar hook capping protein [K02389]
- GYMC10_4182: fagellar hook-basal body protein [K02390]
- GYMC10_5898: fagellar hook-basal body protein [K02391]
- GYMC10_5897: fagellar hook-basal body protein [K02392]
- GYMC10_5873: flagellar hook-associated protein FlgK [K02396]
- GYMC10_5872: flagellar hook-associated protein 3 [K02397]
- GYMC10_5868: flagellin domain protein [K02406]
- GYMC10_5867: flagellar hook-associated 2 domain protein [K02407]
- GYMC10_5865: flagellar protein FliS [K02422]
- GYMC10_0087: MotA/TolQ/ExbB proton channel [K02556]
- GYMC10_5831: MotA/TolQ/ExbB proton channel [K02556]
- GYMC10_0086: OmpA/MotB domain protein [K02557]
- GYMC10_5832: OmpA/MotB domain protein [K02557]
- GYMC10_5875: anti-sigma-28 factor, FlgM [K02398]
- GYMC10_1628: extracellular solute-binding protein family 3 [K02424]
- GYMC10_1774: RNA polymerase, sigma 70 subunit, RpoD subfamily [K03086]
- GYMC10_3981: RNA polymerase, sigma 70 subunit, RpoD subfamily [K03086]
- GYMC10_4162: RNA polymerase, sigma 28 subunit, FliA/WhiG [K02405]

This pathway is Flagellar assembly - Paenibacillus sp. Y412MC10.
KEGG pathway gym02040
Class: Cellular Processes > Cell motility

[Related pathways]
- Bacterial chemotaxis; Bacterial secretion system
